One subsystem of 2702.95 (emmamglass/bacterialvaginosis_interactions), a genome-scale metabolic model of Gardnerella vaginalis: 12 reactions and 15 genes.
The model file names no subsystems; reactions are grouped by the subsystem or pathway that their identifiers have in BiGG, VMH, KEGG or MetaCyc, so a group may be only a fragment of its pathway.
The model names genes by KEGG entries, such as btp:D805_0468. These are probably homologs, not this organism's own genes.

reaction | equation | compartment | EC | gene rule | PMID
(S)-2,3,4,5-tetrahydropyridine-2,6-dicarboxylate:NAD(P)+ oxidoreductase | tetrahydrodipicolinate + NAD <=> Dihydrodipicolinate + NADH + H+ | cytosol | 1.3.1.26 | btp:D805_0468 | -
(S)-2,3,4,5-tetrahydropyridine-2,6-dicarboxylate:NAD(P)+ oxidoreductase | NADP + tetrahydrodipicolinate <=> NADPH + H+ + Dihydrodipicolinate | cytosol | 1.3.1.26 | btp:D805_0468 | -
N-Succinyl-LL-2,6-diaminoheptanedioate amidohydrolase | N-Succinyl-L-2,6-diaminopimelate + H2O <=> Succinate + LL-2,6-Diaminopimelate | cytosol | 3.5.1.18 | esi:Exig_2984 or bbp:BBPR_0249 or smn:SMA_1759 | -
DAPE | LL-2,6-Diaminopimelate <=> meso-2,6-Diaminopimelate | cytosol | 5.1.1.7 | btp:D805_0533 | -
DAP-decarboxylase | H+ + meso-2,6-Diaminopimelate => L-Lysine + CO2 | cytosol | 4.1.1.20 | blo:BL1273 | -
meso-2,6-diaminoheptanedioate:NADP+ oxidoreductase (deaminating) | H2O + NADP + meso-2,6-Diaminopimelate <=> L-2-Amino-6-oxopimelate + NADPH + NH3 + H+ | cytosol | 1.4.1.16 | tbw:NCTC13354_00986 | -
Udp-N-Acetylmuramoyl-L-Alanyl-D-Glutamate:(L)-Meso-2,6-Diaminoheptanedioate Gamma-Ligase (Adp-Forming) | UDP-N-acetylmuramoyl-L-alanyl-D-glutamate + ATP + meso-2,6-Diaminopimelate => UDP-N-acetylmuramoyl-L-alanyl-D-gamma-glutamyl-meso-2-6-diaminopimelate + ADP + Phosphate + H+ | cytosol | 6.3.2.13 | bka:AH68_07330 | -
UDP-N-acetylmuramoyl-L-alanyl-D-glutamyl-meso-2,6-diaminopimeloyl-D-alanyl-D-alanine synthetase | UDP-N-acetylmuramoyl-L-alanyl-D-gamma-glutamyl-meso-2-6-diaminopimelate + ATP + Ala-Ala <=> UDP-N-acetylmuramoyl-L-alanyl-D-glutamyl-6-carboxy-L-lysyl-D-alanyl- D-alanine + ADP + Phosphate + H+ | cytosol | 6.3.2.10, 6.3.2.15 | pdo:PSDT_0634 or slac:SKTS_14590 | -
2-Aminoadipic Aminotransferase | L-2-Aminoadipate + 2-Oxoglutarate <=> 2-Oxoadipate + L-Glutamate | cytosol | 2.6.1.39 | bast:BAST_1683 or dor:Desor_4581 | -
N-Succinyl-L-2,6-Diaminoheptanedioate:2-Oxoglutarate Amino-Transferase | 2-Oxoglutarate + N-Succinyl-L-2,6-diaminopimelate <=> N-Succinyl-L-2-amino-6-oxopimelate + L-Glutamate | cytosol | 2.6.1.17 | bado:BBMN23_1061 | -
Acetyl-L,L-diaminopimelate aminotransferase | N-acetyl-LL-2,6-diaminopimelate + 2-Oxoglutarate <=> L-2-Acetamido-6-oxopimelate + L-Glutamate | cytosol | 2.6.1.- | btp:D805_0525 | -
Succinyl-Coa:2,3,4,5-Tetrahydropyridine-2,6-Dicarboxylate N-Succinyltransferase | H2O + Succinyl-CoA + tetrahydrodipicolinate <=> N-Succinyl-L-2-amino-6-oxopimelate + CoA | cytosol | 2.3.1.117 | bla:BLA_1073 | -

Genes: btp:D805_0468, esi:Exig_2984, bbp:BBPR_0249, smn:SMA_1759, bast:BAST_1683, dor:Desor_4581, bado:BBMN23_1061, btp:D805_0533, blo:BL1273, pdo:PSDT_0634, slac:SKTS_14590, tbw:NCTC13354_00986, bla:BLA_1073, bka:AH68_07330, btp:D805_0525

Subsystem: Lysine biosynthesis